# Biosynthesis of nucleotide sugars - Ostrinia furnacalis (Asian corn borer)
KEGG pathway ofu01250
Organism: Ostrinia furnacalis (Asian corn borer) (Eukaryotes > Animals > Insects > Lepidoptera)
Derived from the reference map by orthology, which does not show that the pathway is active here.
Class: Pathway map

[UDP-GlcNAc biosynthesis, eukaryotes, Fru-6P => UDP-GlcNAc (module M00892, complete in this genome)]
1) D-Fructose 6-phosphate => D-Glucosamine 6-phosphate. L-Glutamine + D-Fructose 6-phosphate <=> L-Glutamate + D-Glucosamine 6-phosphate (R00768, EC 2.6.1.16). Catalysed by glutamine---fructose-6-phosphate transaminase (isomerizing): 114355501.
2) D-Glucosamine 6-phosphate => N-Acetyl-D-glucosamine 6-phosphate. Acetyl-CoA + D-Glucosamine 6-phosphate <=> CoA + N-Acetyl-D-glucosamine 6-phosphate (R02058, EC 2.3.1.4). Catalysed by glucosamine-phosphate N-acetyltransferase: Gnpnat (114351081).
3) N-Acetyl-D-glucosamine 6-phosphate <=> N-Acetyl-alpha-D-glucosamine 1-phosphate (R08193, EC 5.4.2.3). Catalysed by phosphoacetylglucosamine mutase: nst (114356052).
4) N-Acetyl-alpha-D-glucosamine 1-phosphate => UDP-N-acetyl-alpha-D-glucosamine. UTP + N-Acetyl-alpha-D-glucosamine 1-phosphate <=> Diphosphate + UDP-N-acetyl-alpha-D-glucosamine (R00416, EC 2.7.7.23). Catalysed by UDP-N-acetylglucosamine/UDP-N-acetylgalactosamine diphosphorylase: mmy (114358626).

[UDP-Glc biosynthesis, Glc => UDP-Glc (module M00549, complete in this genome)]
1) alpha-D-Glucose => alpha-D-Glucose 6-phosphate. ATP + alpha-D-Glucose <=> ADP + alpha-D-Glucose 6-phosphate (R01786, EC 2.7.1.1). Catalysed by hexokinase: Hex-A (114357200), 114365904.
2) alpha-D-Glucose 6-phosphate => D-Glucose 1-phosphate. D-Glucose 1-phosphate <=> alpha-D-Glucose 6-phosphate (R00959, EC 5.4.2.2). Catalysed by phosphoglucomutase: Pgm1 (114360473); phosphoglucomutase / phosphopentomutase: 114354594.
3) D-Glucose 1-phosphate => UDP-glucose. UTP + D-Glucose 1-phosphate <=> Diphosphate + UDP-glucose (R00289, EC 2.7.7.9). Catalysed by UTP--glucose-1-phosphate uridylyltransferase: UGP (114352949).

[GDP-Man biosynthesis, Man => GDP-Man (module M01015, complete in this genome)]
1) D-Mannose => D-Mannose 6-phosphate. ATP + D-Mannose <=> ADP + D-Mannose 6-phosphate (R01326, EC 2.7.1.1). Catalysed by hexokinase: Hex-A, 114365904.
2) D-Mannose 6-phosphate <=> D-Mannose 1-phosphate (R01818, EC 5.4.2.8). Catalysed by phosphomannomutase: Pmm2 (114357942).
3) D-Mannose 1-phosphate => GDP-mannose. GTP + D-Mannose 1-phosphate <=> Diphosphate + GDP-mannose (R00885, EC 2.7.7.13). Catalysed by mannose-1-phosphate guanylyltransferase: Gmppb (114349968), Gmppa (114356173).

[UDP-Gal biosynthesis, Gal => UDP-Gal (module M00554, complete in this genome)]
1) alpha-D-Galactose => alpha-D-Galactose 1-phosphate. ATP + alpha-D-Galactose <=> ADP + alpha-D-Galactose 1-phosphate (R01092, EC 2.7.1.6). Catalysed by galactokinase: 114349715.
2) alpha-D-Galactose 1-phosphate => UDP-alpha-D-galactose. UDP-glucose + alpha-D-Galactose 1-phosphate <=> D-Glucose 1-phosphate + UDP-alpha-D-galactose (R00955, EC 2.7.7.12). Catalysed by UDPglucose--hexose-1-phosphate uridylyltransferase: 114360946.

[GDP-L-Fuc biosynthesis, GDP-Man => GDP-L-Fuc (module M01016, complete in this genome)]
1) GDP-mannose => GDP-4-dehydro-6-deoxy-D-mannose. GDP-mannose <=> GDP-4-dehydro-6-deoxy-D-mannose + H2O (R00888, EC 4.2.1.47). Catalysed by GDPmannose 4,6-dehydratase: Gmd (114356980).
2) GDP-4-dehydro-6-deoxy-D-mannose => GDP-L-fucose. GDP-L-fucose + NADP+ <=> GDP-4-dehydro-6-deoxy-D-mannose + NADPH + H+ (R05692, EC 1.1.1.271). Catalysed by GDP-L-fucose synthase: Gmer (114357153).

[CMP-Neu5Ac/Neu5Gc biosynthesis, animals, UDP-GlcNAc => CMP-Neu5Ac => CMP-Neu5Gc (module M00955, partly present)]
1) UDP-N-acetyl-alpha-D-glucosamine => N-Acetyl-D-mannosamine. Reaction R00414. No gene is listed for this step.
2) N-Acetyl-D-mannosamine => N-Acetyl-D-mannosamine 6-phosphate. Reaction R02705. No gene is listed for this step.
3) N-Acetyl-D-mannosamine 6-phosphate => N-Acetylneuraminate 9-phosphate. N-Acetylneuraminate 9-phosphate + Orthophosphate <=> N-Acetyl-D-mannosamine 6-phosphate + Phosphoenolpyruvate + H2O (R04435, EC 2.5.1.56, 2.5.1.57). Catalysed by sialic acid synthase: NANS (114364386).
4) N-Acetylneuraminate 9-phosphate => N-Acetylneuraminate. N-Acetylneuraminate 9-phosphate + H2O <=> N-Acetylneuraminate + Orthophosphate (R01805, EC 3.1.3.29). Catalysed by N-acylneuraminate-9-phosphatase: 114363507.
5) N-Acetylneuraminate <=> CMP-N-acetylneuraminate. CTP + N-Acetylneuraminate <=> Diphosphate + CMP-N-acetylneuraminate (R01117, EC 2.7.7.43). Catalysed by N-acylneuraminate/3-deoxy-D-glycero-D-galacto-nononate cytidylyltransferase: 114363071.
6) CMP-N-acetylneuraminate <=> CMP-N-glycoloylneuraminate. Reaction R01115. No gene is listed for this step.

[UDP-Xyl/L-Ara biosynthesis, UDP-Glc => UDP-Xyl => UDP-L-Ala (module M00997, partly present)]
1) UDP-glucose => UDP-glucuronate. UDP-glucose + H2O + 2 NAD+ <=> UDP-glucuronate + 2 NADH + 2 H+ (R00286, EC 1.1.1.22). Catalysed by UDPglucose 6-dehydrogenase: sgl (114353313).
2) UDP-glucuronate => UDP-D-xylose. UDP-glucuronate <=> UDP-D-xylose + CO2 (R01384, EC 4.1.1.35). Catalysed by UDP-glucuronate decarboxylase: Uxs (114352161).
3) UDP-D-xylose <=> UDP-L-arabinose. Reaction R01473. No gene is listed for this step.

[Further reactions]
D-Fructose 6-phosphate <=> D-Mannose 6-phosphate. D-Mannose 6-phosphate <=> D-Fructose 6-phosphate (R00772, EC 5.3.1.8). Catalysed by mannose-6-phosphate isomerase: Mpi (114360202).
N-Acetyl-alpha-D-galactosamine 1-phosphate => UDP-N-acetyl-D-galactosamine. UTP + N-Acetyl-alpha-D-galactosamine 1-phosphate <=> Diphosphate + UDP-N-acetyl-D-galactosamine (R10183, EC 2.7.7.83). Catalysed by UDP-N-acetylglucosamine/UDP-N-acetylgalactosamine diphosphorylase: mmy.
D-Mannose 6-phosphate => 3-Deoxy-D-glycero-D-galacto-non-2-ulopyranosonate 9-phosphate. Phosphoenolpyruvate + D-Mannose 6-phosphate + H2O <=> 3-Deoxy-D-glycero-D-galacto-non-2-ulopyranosonate 9-phosphate + Orthophosphate (R11439, EC 2.5.1.132). Catalysed by sialic acid synthase: NANS.
3-Deoxy-D-glycero-D-galacto-non-2-ulopyranosonate => CMP-3-deoxy-D-glycero-D-galacto-non-2-ulopyranosonate. CTP + 3-Deoxy-D-glycero-D-galacto-non-2-ulopyranosonate <=> Diphosphate + CMP-3-deoxy-D-glycero-D-galacto-non-2-ulopyranosonate (R11441, EC 2.7.7.92). Catalysed by N-acylneuraminate/3-deoxy-D-glycero-D-galacto-nononate cytidylyltransferase: 114363071.
myo-Inositol => D-Glucuronate. myo-Inositol + Oxygen <=> D-Glucuronate + H2O (R01184, EC 1.13.99.1). Catalysed by inositol oxygenase: 114350596, 114350597, 114350600, 114365820.
UDP-glucose <=> UDP-alpha-D-galactose (R00291, EC 5.1.3.2). Catalysed by UDP-glucose 4-epimerase: Gale (114359213), 114365232.
alpha-D-Glucose 6-phosphate <=> D-Fructose 6-phosphate (R13199, EC 5.3.1.9). Catalysed by glucose-6-phosphate isomerase: Pgi (114356775).
D-Fructose => D-Fructose 6-phosphate. ATP + D-Fructose <=> ADP + D-Fructose 6-phosphate (R00760, EC 2.7.1.1). Catalysed by hexokinase: Hex-A, 114365904.
D-Glucosamine => D-Glucosamine 6-phosphate. ATP + D-Glucosamine <=> ADP + D-Glucosamine 6-phosphate (R01961, EC 2.7.1.1). Catalysed by hexokinase: Hex-A, 114365904.
N-Acetyl-D-galactosamine => N-Acetyl-alpha-D-galactosamine 1-phosphate. N-Acetyl-D-galactosamine + ATP <=> N-Acetyl-alpha-D-galactosamine 1-phosphate + ADP (R08967, EC 2.7.1.157). Catalysed by N-acetylgalactosamine kinase: Galk (114357140).

[Modules complete in this genome]
UDP-Glc biosynthesis, Glc => UDP-Glc (M00549)
UDP-Gal biosynthesis, Gal => UDP-Gal (M00554)
UDP-GlcNAc biosynthesis, eukaryotes, Fru-6P => UDP-GlcNAc (M00892)
GDP-L-Fuc biosynthesis, GDP-Man => GDP-L-Fuc (M01016)
GDP-Man biosynthesis, Man => GDP-Man (M01015)
GDP-Man biosynthesis, Fru-6P => GDP-Man (M01000)
